One subsystem of KBase model GCF_000737865.1, a genome-scale metabolic model of Bifidobacterium coryneforme: 33 reactions and 27 genes.
The model file names no subsystems; reactions are grouped by the subsystem or pathway that their identifiers have in BiGG, VMH, KEGG or MetaCyc, so a group may be only a fragment of its pathway.

- ATP + AMP + H+ <-> 2 ADP in the cytosol. ATP:AMP phosphotransferase (EC 2.7.4.3), encoded by bcor_RS05710.
- H+ + 5'-Phosphoribosyl-4-carboxy-5-aminoimidazole -> CO2 + AIR in the cytosol. 1-(5-Phospho-D-ribosyl)-5-amino-4-imidazolecarboxylate carboxy-lyase (EC 4.1.1.21), encoded by (purE and purK) or purK or purE.
- ATP + 5'-Phosphoribosylformylglycinamidine <-> ADP + Phosphate + H+ + AIR in the cytosol. 2-(Formamido)-N1-(5-phosphoribosyl)acetamidine cyclo-ligase (ADP-forming) (EC 6.3.3.1), encoded by purM.
- GTP + trdrd -> H2O + dGTP + trdox in the cytosol. 2'-Deoxyguanosine 5'-triphosphate:oxydized-thioredoxin 2'-oxidoreductase (EC 1.17.4.2), encoded by nrdD.
- 5-Hydroxy-2-oxo-4-ureido-2,5-dihydro-1H-imidazole-5-carboxylate -> CO2 + (R)-Allantoin in the cytosol. rxn04457, no gene assigned.
- H2O + Adenosine <-> D-Ribose + Adenine in the cytosol. Adenosine ribohydrolase (EC 3.2.2.1, 3.2.2.7, 3.2.2.8), encoded by rihC and bcor_RS06960.
- H2O + Xanthosine <-> D-Ribose + XAN in the cytosol. Xanthosine ribohydrolase (EC 3.2.2.1, 3.2.2.8), encoded by rihC and bcor_RS06960.
- H2O + Inosine <-> D-Ribose + HYXN in the cytosol. Inosine ribohydrolase (EC 3.2.2.1, 3.2.2.2, 3.2.2.8), encoded by rihC and bcor_RS06960.
- H2O + Guanosine <-> D-Ribose + Guanine in the cytosol. Guanosine ribohydrolase (EC 3.2.2.1, 3.2.2.8), encoded by rihC and bcor_RS06960.
- PRPP + Guanine -> PPi + H+ + GMP in the cytosol. GMP:diphosphate 5-phospho-alpha-D-ribosyltransferase (EC 2.4.2.22, 2.4.2.7, 2.4.2.8), encoded by hpt.
- ATP + H+ + GMP <-> ADP + GDP in the cytosol. ATP:GMP phosphotransferase (EC 2.7.4.8), encoded by gmk.
- PRPP + HYXN -> PPi + H+ + IMP in the cytosol. IMP:diphosphate phospho-D-ribosyltransferase (EC 2.4.2.8), encoded by hpt.
- GTP + L-Aspartate + IMP -> Phosphate + GDP + 2 H+ + Adenylosuccinate in the cytosol. IMP:L-aspartate ligase (GDP-forming) (EC 6.3.4.4), encoded by bcor_RS06950.
- Adenylosuccinate <-> AMP + Fumarate in the cytosol. N6-(1,2-dicarboxyethyl)AMP AMP-lyase (fumarate-forming) (EC 4.3.2.2), encoded by purB.
- SAICAR <-> H+ + Fumarate + AICAR in the cytosol. 1-(5'-Phosphoribosyl)-5-amino-4-(N-succinocarboxamide)-imidazole AMP-lyase (EC 4.3.2.2), encoded by purB.
- 10-Formyltetrahydrofolate + AICAR <-> Tetrahydrofolate + FAICAR in the cytosol. 10-Formyltetrahydrofolate:5'-phosphoribosyl-5-amino-4-imidazolecarboxamide formyltransferase (EC 2.1.2.3), encoded by purH.
- H2O + IMP <-> FAICAR in the cytosol. IMP 1,2-hydrolase (decyclizing) (EC 2.1.2.3, 3.5.4.10), encoded by purH.
- H2O + NAD + IMP <-> NADH + H+ + XMP in the cytosol. IMP:NAD+ oxidoreductase (EC 1.1.1.205), encoded by guaB and bcor_RS02975.
- H2O + ATP + L-Glutamine + XMP -> PPi + AMP + L-Glutamate + 3 H+ + GMP in the cytosol. Xanthosine-5'-phosphate:L-glutamine amido-ligase (AMP-forming) (EC 6.3.5.2), encoded by bcor_RS01295 and guaA.
- PRPP + XAN -> PPi + H+ + XMP in the cytosol. XMP:pyrophosphate phosphoribosyltransferase (EC 2.4.2.22, 2.4.2.8), encoded by hpt or bcor_RS03815.
- PRPP + Adenine -> PPi + AMP + H+ in the cytosol. AMP:diphosphate phospho-D-ribosyltransferase (EC 2.4.2.7, 2.4.2.8), encoded by bcor_RS03285.
- ATP + H+ + dGMP <-> ADP + dGDP in the cytosol. ATP:(d)GMP phosphotransferase (EC 2.7.4.12, 2.7.4.8), encoded by gmk.
- ATP + L-Aspartate + 5'-Phosphoribosyl-4-carboxy-5-aminoimidazole -> ADP + Phosphate + H+ + SAICAR in the cytosol. 1-(5-Phosphoribosyl)-5-amino-4-carboxyimidazole:L-aspartate ligase (ADP-forming) (EC 6.3.2.6), encoded by purC.
- H2O + ADPribose -> AMP + 2 H+ + ribose-5-phosphate in the cytosol. ADPribose ribophosphohydrolase (EC 3.6.1.-, 3.6.1.13, 3.6.1.21), encoded by bcor_RS01525 and bcor_RS03880.
- ADP + trdrd -> H2O + dADP + trdox in the cytosol. 2'-Deoxyadenosine 5'-diphosphate:oxidized-thioredoxin 2'-oxidoreductase (EC 1.17.4.1), encoded by nrdE and nrdI and nrdF and nrdF.
- ATP + H+ + dAMP <-> ADP + dADP in the cytosol. ATP:dAMP phosphotransferase (EC 2.7.4.11, 2.7.4.3), encoded by bcor_RS05710.
- ATP + GTP <-> AMP + 2 H+ + Guanosine 5'-triphosphate,3'-diphosphate in the cytosol. ATP:GTP 3'-diphosphotransferase (EC 2.7.6.5), encoded by bcor_RS02665.
- H2O + ATP + L-Glutamine + N-Formyl-GAR -> ADP + Phosphate + L-Glutamate + H+ + 5'-Phosphoribosylformylglycinamidine in the cytosol. 5'-Phosphoribosylformylglycinamide:L-glutamine amido-ligase (ADP-forming) (EC 6.3.5.3), encoded by bcor_RS04980.
- GDP + trdrd -> H2O + dGDP + trdox in the cytosol. 2'-Deoxyguanosine 5'-diphosphate:oxidized-thioredoxin 2'-oxidoreductase (EC 1.17.4.1), encoded by nrdE and nrdI and nrdF and nrdF.
- ATP + trdrd -> H2O + dATP + trdox in the cytosol. 2'-Deoxyadenosine 5'-triphosphate:oxydized-thioredoxin 2'-oxidoreductase (EC 1.17.4.2), encoded by nrdD.
- ATP + GDP -> ADP + GTP in the cytosol. ATP:GDP phosphotransferase (EC 2.7.4.6), no gene assigned.
- H2O + L-Glutamine + PRPP -> PPi + L-Glutamate + H+ + 5-Phosphoribosylamine in the cytosol. 5-phosphoribosylamine:diphosphate phospho-alpha-D-ribosyltransferase (glutamate-amidating) (EC 2.4.2.14), no gene assigned.
- ATP + Glycine + 5-Phosphoribosylamine -> ADP + Phosphate + H+ + GAR in the cytosol. 5-Phospho-D-ribosylamine:glycine ligase (ADP-forming) (EC 6.3.4.13), encoded by purD.

Subsystem: Purine metabolism